BU (cumbof/muODE): menaquinol-9 biosynthesis
Organism: an organism or community that the file does not name
3 reactions and 1 gene.

1. rxn04674 (rxn04674_c0), EC 2.1.1.163
   S-Adenosyl-L-methionine + Demethylphylloquinone => H+ + S-Adenosyl-homocysteine + Vitamin K1  (cytosol)
   Genes: CP102263_1_1689

2. S-adenosylmethione:2-demthylmenaquinole methyltransferase (menaquinone 8) (rxn08130_c0), EC 2.1.1.163
   S-Adenosyl-L-methionine + 2-Demethylmenaquinol 8 => H+ + S-Adenosyl-homocysteine + Menaquinol 8  (cytosol)
   Genes: CP102263_1_1689

3. RXN-9220 (rxn25456_c0), EC 2.1.1.163
   S-Adenosyl-L-methionine + 2-[(2E,6E,10E,14E,18E)-3,7,11,15,19,23-hexamethyltetracosa-2,6,10,14,18,22-hexaen-1-yl]naphthalene-1,4-diol => H+ + S-Adenosyl-homocysteine + Menaquinol6  (cytosol)
   Genes: CP102263_1_1689